AGORA2 Enterococcus faecalis UAA943: Purine catabolism
Organism: Enterococcus faecalis UAA943
12 reactions and 12 genes.

- 5-amino-1-(5-phospho-D-ribosyl)imidazole-4-carboxylate + H+ → 5-amino-1-(5-phospho-D-ribosyl)imidazole + CO2 in the cytosol. 5aizc decarboxylase (EC 4.1.1.21), encoded by ((SCU_RS12130 or SCU_RS13645) and SCU_RS12135) or (SCU_RS13645 or SCU_RS12130) or SCU_RS12135.
- Adenosine + H2O + H+ → Inosine + Ammonium in the cytosol. Adenosine Deaminase (EC 3.5.4.4), encoded by SCU_RS04305.
- Inosine + phosphate ⇌ Hypoxanthine + alpha-D-Ribose 1-phosphate in the cytosol. Purine-Nucleoside Phosphorylase (Inosine) (EC 2.4.2.1, 2.4.2.15), encoded by SCU_RS04365 or SCU_RS04370.
- Deoxyinosine + phosphate ⇌ 2-Deoxy-D-ribose 1-phosphate + Hypoxanthine in the cytosol. Purine-Nucleoside Phosphorylase (Deoxyinosine) (EC 2.4.2.1, 2.4.2.4), encoded by SCU_RS04365 or SCU_RS04370.
- 2-deoxyadenosine + phosphate ⇌ 2-Deoxy-D-ribose 1-phosphate + Adenine in the cytosol. Purine-Nucleoside Phosphorylase (Deoxyadenosine) (EC 2.4.2.1), encoded by SCU_RS04365 or SCU_RS04370.
- Deoxyguanosine + phosphate ⇌ 2-Deoxy-D-ribose 1-phosphate + Guanine in the cytosol. Purine-Nucleoside Phosphorylase (Deoxyguanosine) (EC 2.4.2.1, 2.4.2.4), encoded by SCU_RS04365 or SCU_RS04370.
- Guanosine + phosphate ⇌ Guanine + alpha-D-Ribose 1-phosphate in the cytosol. Purine-Nucleoside Phosphorylase (Guanosine) (EC 2.4.2.1, 2.4.2.15), encoded by SCU_RS04365 or SCU_RS04370.
- Adenosine + H2O → Adenine + D-ribose in the cytosol. adenosine hydrolase (EC 3.2.2.8), encoded by SCU_RS12570.
- Allantoin + H2O → allantoate + H+ in the cytosol. allantoinase (EC 3.5.2.5), encoded by SCU_RS16120.
- H2O + IMP → Inosine + phosphate in the cytosol. 5-Nucleotidase (IMP) (EC 3.1.3.5, 3.1.3.99), encoded by SCU_RS03965.
- 5-Phospho-alpha-D-ribose 1-diphosphate + Xanthine → Diphosphate + Xanthosine 5-phosphate in the cytosol. xanthine phosphoribosyltransferase (EC 2.4.2.22, 2.4.2.8), encoded by SCU_RS04725 or SCU_RS13660.
- H2O + NAD+ + Xanthine → H+ + NADH + Urate in the cytosol. Xanthine:NAD+ Oxidoreductase (EC 1.17.1.4), encoded by unknown gene and SCU_RS14405 and SCU_RS14405.

Genes: SCU_RS12130, SCU_RS13645, SCU_RS12135, SCU_RS04305, SCU_RS12570, SCU_RS16120, SCU_RS03965, SCU_RS04365, SCU_RS04370, SCU_RS04725, SCU_RS13660, SCU_RS14405